1499684.0 (lanl/friendlyNets): Glycine, serine and threonine metabolism
Organism: Clostridium jeddahitimonense
17 reactions and 18 genes.
The model file names no subsystems; reactions are grouped by the subsystem or pathway that their identifiers have in BiGG, VMH, KEGG or MetaCyc, so a group may be only a fragment of its pathway.

1. dihydrolipoylprotein:NAD+ oxidoreductase, EC 1.8.1.4
   Dihydrolipolprotein + NAD <-> Lipoylprotein + NADH + H+  (cytosol)
   Genes: WP_117795214.1

2. ATP:L-aspartate 4-phosphotransferase, EC 2.7.2.4
   ATP + L-Aspartate <-> 4-Phospho-L-aspartate + ADP  (cytosol)
   Genes: WP_107000817.1

3. L-Aspartate-4-semialdehyde:NADP+ oxidoreductase (phosphorylating), EC 1.2.1.11
   NADPH + H+ + 4-Phospho-L-aspartate -> NADP + Phosphate + L-Aspartate4-semialdehyde  (cytosol)
   Genes: WP_118468829.1

4. L-Homoserine:NAD+ oxidoreductase, EC 1.1.1.3
   L-Homoserine + NAD <-> NADH + H+ + L-Aspartate4-semialdehyde  (cytosol)
   Genes: WP_118523307.1

5. L-Homoserine:NADP+ oxidoreductase, EC 1.1.1.3
   NADP + L-Homoserine <-> NADPH + H+ + L-Aspartate4-semialdehyde  (cytosol)
   Genes: WP_118523307.1

6. ATP:(R)-glycerate 3-phosphotransferase, EC 2.7.1.31
   Glycerate + ATP -> 3-Phosphoglycerate + ADP + H+  (cytosol)
   Genes: WP_117796223.1

7. 3-Phospho-D-glycerate:NAD+ 2-oxidoreductase, EC 1.1.1.95
   NAD + 3-Phosphoglycerate <-> 3-Phosphonooxypyruvate + NADH + H+  (cytosol)
   Genes: WP_022360306.1 or WP_022359875.1

8. 3-Phosphoserine:2-oxoglutarate aminotransferase, EC 2.6.1.52
   2-Oxoglutarate + phosphoserine <-> L-Glutamate + 3-Phosphonooxypyruvate  (cytosol)
   Genes: WP_118629249.1

9. ATP:L-homoserine O-phosphotransferase, EC 2.7.1.39
   ATP + L-Homoserine -> O-Phospho-L-homoserine + ADP + H+  (cytosol)
   Genes: WP_270808473.1

10. O-phospho-L-homoserine phosphate-lyase (adding water;L-threonine-forming), EC 4.2.3.1, 4.2.99.2
   H2O + O-Phospho-L-homoserine -> Phosphate + L-Threonine  (cytosol)
   Genes: WP_118472626.1

11. L-threonine ammonia-lyase (2-oxobutanoate-forming), EC 4.3.1.19
   L-Threonine -> 2-Oxobutyrate + NH3  (cytosol)
   Genes: WP_118650683.1

12. L-threonine acetaldehyde-lyase (glycine-forming), EC 4.1.2.5
   L-Threonine <-> Glycine + Acetaldehyde  (cytosol)
   Genes: WP_270707403.1

13. 5,10-Methylenetetrahydrofolate:glycine hydroxymethyltransferase, EC 2.1.2.1
   H2O + Glycine + 5-10-Methylenetetrahydrofolate <-> Tetrahydrofolate + L-Serine  (cytosol)
   Genes: WP_022358816.1

14. L-serine ammonia-lyase, EC 4.2.1.13, 4.3.1.17, 4.3.1.19
   L-Serine -> Pyruvate + NH3  (cytosol)
   Genes: WP_118650683.1 or ((WP_118469280.1 or WP_270808436.1 or WP_107000601.1) and (WP_118469280.1 or WP_107000600.1 or WP_118293868.1))

15. L-Allothreonine acetaldehyde-lyase, EC 4.1.2.48, 4.1.2.49, 4.1.2.5
   L-Allothreonine <-> Glycine + Acetaldehyde  (cytosol)
   Genes: WP_270707403.1

16. Succinyl-CoA:glycine C-succinyl-transferase(decarboxylating), EC 2.3.1.37
   Glycine + H+ + Succinyl-CoA -> CoA + CO2 + 5-Aminolevulinate  (cytosol)

17. O-phospho-L-serine phosphohydrolase, EC 3.1.3.3
   phosphoserine + H2O -> Phosphate + L-Serine  (cytosol)
   Genes: WP_270808473.1